One subsystem of 367737.6 (emmamglass/PATHGENN), a genome-scale metabolic model of Aliarcobacter butzleri RM4018: 16 reactions and 29 genes.
The model file names no subsystems; reactions are grouped by the subsystem or pathway that their identifiers have in BiGG, VMH, KEGG or MetaCyc, so a group may be only a fragment of its pathway.
Identifiers like abt:ABED_1602 are KEGG genes, often of other species, which seem to stand in for this genome's matching genes.

- 2-Oxosuccinamate + H2O <=> NH3 + Oxaloacetate in the cytosol. 2-Oxosuccinamate amidohydrolase (EC 3.5.1.-, 3.5.1.3), encoded by abt:ABED_1602.
- 2-Oxoglutarate + L-Aspartate <=> L-Glutamate + Oxaloacetate in the cytosol. 2-oxoglutarate-glutamate aminotransferase (EC 2.6.1.1), encoded by abu:Abu_0925.
- L-Glutamine + D-fructose-6-phosphate <=> D-Glucosamine phosphate + L-Glutamate in the cytosol. Glucosamine--Fructose-6-Phosphate Aminotransferase (Isomerizing) (EC 2.6.1.16), encoded by abu:Abu_0444 or hbv:ABIV_0873 or app:CAP2UW1_0072 or bav:BAV0087.
- NADP + 2 L-Glutamate <=> NADPH + 2-Oxoglutarate + L-Glutamine + H+ in the cytosol. GOGAT (EC 1.4.1.13), encoded by sutt:SUTMEG_07630 or abu:Abu_1826 or abu:Abu_1827.
- H2O + NADP + L-Glutamate <=> NADPH + NH3 + 2-Oxoglutarate + H+ in the cytosol. Glutamate Dehydrogenase 2 (EC 1.4.1.3, 1.4.1.4), encoded by sutt:SUTMEG_07630 or abu:Abu_1826 or abu:Abu_0287 or abu:Abu_1827.
- 2-Oxoglutarate + L-Alanine <=> Pyruvate + L-Glutamate in the cytosol. ALT (EC 2.6.1.2), encoded by lhk:LHK_02491.
- L-Alanine + Glyoxalate <=> Pyruvate + Glycine in the cytosol. Alanine--Glyoxylate Aminotransferase (EC 2.6.1.44), encoded by paru:CYR75_05580.
- ATP + NH3 + L-Glutamate => ADP + Phosphate + L-Glutamine + H+ in the cytosol. Glutamate-Ammonia Ligase (EC 6.3.1.2), encoded by abu:Abu_1903.
- H2O + ATP + L-Aspartate + L-Glutamine => PPi + AMP + L-Glutamate + 2 H+ + L-Asparagine in the cytosol. AS (EC 6.3.5.4), encoded by abu:Abu_0668 or cbi:CLJ_B2941 or abu:Abu_0045 or abu:Abu_0678.
- H2O + L-Asparagine => NH3 + L-Aspartate in the cytosol. ASNN (EC 3.5.1.1, 3.5.1.38), encoded by abu:Abu_1580 or hht:F506_08165.
- H2O + O2 + L-Aspartate => NH3 + H2O2 + Oxaloacetate in the cytosol. L-ASPARTATE-OXIDASE-RXN (EC 1.4.3.16, 1.4.3.2), encoded by abu:Abu_0922.
- L-Aspartate <=> NH3 + Fumarate in the cytosol. L-Aspartate ammonia-lyase (EC 3.5.1.38, 4.3.1.1), encoded by abu:Abu_1581 or caby:Cabys_2095.
- L-Argininosuccinate <=> L-Arginine + Fumarate in the cytosol. 2-(Nomega-L-arginino)succinate arginine-lyase (fumarate-forming) (EC 4.3.2.1), encoded by abu:Abu_0616.
- ATP + L-Aspartate + Citrulline => PPi + AMP + 2 H+ + L-Argininosuccinate in the cytosol. ARGSS (EC 6.3.4.5), encoded by abu:Abu_1279.
- H2O + L-Glutamine => NH3 + L-Glutamate in the cytosol. GLUN (EC 3.5.1.2, 3.5.1.38, 6.3.5.4), encoded by abu:Abu_1372 or hht:F506_08165 or haxi:HAALTHF_04080n or ctc:CTC_01706 or abu:Abu_2331 or abu:Abu_0130.
- 2-Oxoglutaramate + H2O <=> NH3 + 2-Oxoglutarate in the cytosol. 2-Oxoglutaramate amidohydrolase (EC 3.5.1.-, 3.5.1.111, 3.5.1.3), encoded by abt:ABED_1602.

Subsystem: Alanine, aspartate and glutamate metabolism